# Polyketide sugar unit biosynthesis - Streptococcus gallolyticus subsp. gallolyticus ATCC BAA-2069
KEGG pathway sgg00523
Organism: Streptococcus gallolyticus subsp. gallolyticus ATCC BAA-2069 (Prokaryotes > Bacteria > Bacilli > Streptococcus)
The steps and any description are KEGG's general ones. This genome's genes are matched to them by orthology.
Only part of this genome's gene assignments is listed here.
Class: Metabolism > Metabolism of terpenoids and polyketides

[dTDP-L-Rha biosynthesis, Glc-1P => dTDP-L-Rha (module M00793, complete in this genome)]
(1) D-Glucose 1-phosphate => dTDP-glucose. dTTP + D-Glucose 1-phosphate <=> Diphosphate + dTDP-glucose (R02328, EC 2.7.7.24). Catalysed by glucose-1-phosphate thymidylyltransferase: rmlA (SGGBAA2069_c08030).
(2) dTDP-glucose => dTDP-4-oxo-6-deoxy-D-glucose. dTDP-glucose <=> dTDP-4-oxo-6-deoxy-D-glucose + H2O (R06513, EC 4.2.1.46). Catalysed by dTDP-glucose 4,6-dehydratase: rmlB (SGGBAA2069_c08050).
(3) dTDP-4-oxo-6-deoxy-D-glucose <=> dTDP-4-dehydro-beta-L-rhamnose (R06514, EC 5.1.3.13). Catalysed by dTDP-4-dehydrorhamnose 3,5-epimerase: rmlC (SGGBAA2069_c08040).
(4) dTDP-4-dehydro-beta-L-rhamnose => dTDP-L-rhamnose. dTDP-L-rhamnose + NADP+ <=> dTDP-4-dehydro-beta-L-rhamnose + NADPH + H+ (R02777, EC 1.1.1.133). Catalysed by dTDP-4-dehydrorhamnose reductase: rmlD (SGGBAA2069_c14060).

[Modules complete in this genome]
  dTDP-L-Rha biosynthesis, Glc-1P => dTDP-L-Rha (M00793)
